A KEGG organism pathway
Organism: Marinobacter flavimaris (Prokaryotes > Bacteria > other Gammaproteobacteria > Marinobacter)
Projected from a reference pathway through KEGG orthologs, so not all of it need apply to this organism.
Only part of this genome's gene assignments is listed here.

[Reaction sequence 1 (genes listed for only part of it)]
Step 1: Palmitoyl-CoA => trans-Hexadec-2-enoyl-CoA. Palmitoyl-CoA + FAD <=> trans-Hexadec-2-enoyl-CoA + FADH2 (R01279, EC 1.3.8.7, 1.3.8.8). Catalysed by acyl-CoA dehydrogenase: ACGK9W_18490; long-chain-acyl-CoA dehydrogenase: ACGK9W_00160.
Step 2: trans-Hexadec-2-enoyl-CoA <=> (S)-3-Hydroxyhexadecanoyl-CoA. (S)-3-Hydroxyhexadecanoyl-CoA <=> trans-Hexadec-2-enoyl-CoA + H2O (R04738, EC 4.2.1.17). Catalysed by 3-hydroxyacyl-CoA dehydrogenase / enoyl-CoA hydratase / 3-hydroxybutyryl-CoA epimerase / enoyl-CoA isomerase: fadB (ACGK9W_05105).
Step 3: (S)-3-Hydroxyhexadecanoyl-CoA <=> 3-Oxopalmitoyl-CoA. (S)-3-Hydroxyhexadecanoyl-CoA + NAD+ <=> 3-Oxopalmitoyl-CoA + NADH + H+ (R04737, EC 1.1.1.35). Catalysed by 3-hydroxyacyl-CoA dehydrogenase / enoyl-CoA hydratase / 3-hydroxybutyryl-CoA epimerase / enoyl-CoA isomerase: fadB.
Step 4: 3-Oxopalmitoyl-CoA <=> Tetradecanoyl-CoA + Acetyl-CoA. Reaction R03991.
Step 5: Tetradecanoyl-CoA => trans-Tetradec-2-enoyl-CoA. Tetradecanoyl-CoA + FAD <=> trans-Tetradec-2-enoyl-CoA + FADH2 (R03990, EC 1.3.8.7, 1.3.8.8). Catalysed by acyl-CoA dehydrogenase: ACGK9W_18490; long-chain-acyl-CoA dehydrogenase: ACGK9W_00160.
Step 6: trans-Tetradec-2-enoyl-CoA <=> (S)-3-Hydroxytetradecanoyl-CoA. (S)-3-Hydroxytetradecanoyl-CoA <=> trans-Tetradec-2-enoyl-CoA + H2O (R04740, EC 4.2.1.17). Catalysed by 3-hydroxyacyl-CoA dehydrogenase / enoyl-CoA hydratase / 3-hydroxybutyryl-CoA epimerase / enoyl-CoA isomerase: fadB.
Step 7: (S)-3-Hydroxytetradecanoyl-CoA <=> 3-Oxotetradecanoyl-CoA. (S)-3-Hydroxytetradecanoyl-CoA + NAD+ <=> 3-Oxotetradecanoyl-CoA + NADH (R04739, EC 1.1.1.35). Catalysed by 3-hydroxyacyl-CoA dehydrogenase / enoyl-CoA hydratase / 3-hydroxybutyryl-CoA epimerase / enoyl-CoA isomerase: fadB.
Step 8: 3-Oxotetradecanoyl-CoA <=> Lauroyl-CoA + Acetyl-CoA. Reaction R03858.
Step 9: Lauroyl-CoA => 2-trans-Dodecenoyl-CoA. Lauroyl-CoA + FAD <=> 2-trans-Dodecenoyl-CoA + FADH2 (R03857, EC 1.3.8.7, 1.3.8.8). Catalysed by acyl-CoA dehydrogenase: ACGK9W_18490; long-chain-acyl-CoA dehydrogenase: ACGK9W_00160.
Step 10: 2-trans-Dodecenoyl-CoA <=> (S)-3-Hydroxydodecanoyl-CoA. (S)-3-Hydroxydodecanoyl-CoA <=> 2-trans-Dodecenoyl-CoA + H2O (R04170, EC 4.2.1.17). Catalysed by 3-hydroxyacyl-CoA dehydrogenase / enoyl-CoA hydratase / 3-hydroxybutyryl-CoA epimerase / enoyl-CoA isomerase: fadB.
Step 11: (S)-3-Hydroxydodecanoyl-CoA <=> 3-Oxododecanoyl-CoA. (S)-3-Hydroxydodecanoyl-CoA + NAD+ <=> 3-Oxododecanoyl-CoA + NADH + H+ (R04741, EC 1.1.1.35). Catalysed by 3-hydroxyacyl-CoA dehydrogenase / enoyl-CoA hydratase / 3-hydroxybutyryl-CoA epimerase / enoyl-CoA isomerase: fadB.
Step 12: 3-Oxododecanoyl-CoA <=> Decanoyl-CoA + Acetyl-CoA. Reaction R04742.
Step 13: Decanoyl-CoA => trans-Dec-2-enoyl-CoA. Decanoyl-CoA + FAD <=> trans-Dec-2-enoyl-CoA + FADH2 (R04754, EC 1.3.8.7, 1.3.8.8). Catalysed by acyl-CoA dehydrogenase: ACGK9W_18490; long-chain-acyl-CoA dehydrogenase: ACGK9W_00160.
Step 14: trans-Dec-2-enoyl-CoA <=> (S)-Hydroxydecanoyl-CoA. (S)-Hydroxydecanoyl-CoA <=> trans-Dec-2-enoyl-CoA + H2O (R04744, EC 4.2.1.17). Catalysed by 3-hydroxyacyl-CoA dehydrogenase / enoyl-CoA hydratase / 3-hydroxybutyryl-CoA epimerase / enoyl-CoA isomerase: fadB.
Step 15: (S)-Hydroxydecanoyl-CoA <=> 3-Oxodecanoyl-CoA. Reaction R04743.
Step 16: 3-Oxodecanoyl-CoA <=> Octanoyl-CoA + Acetyl-CoA. Reaction R03778.
Step 17: Octanoyl-CoA => trans-Oct-2-enoyl-CoA. Octanoyl-CoA + FAD <=> trans-Oct-2-enoyl-CoA + FADH2 (R03777, EC 1.3.8.7, 1.3.8.8). Catalysed by acyl-CoA dehydrogenase: ACGK9W_18490; long-chain-acyl-CoA dehydrogenase: ACGK9W_00160.
Step 18: trans-Oct-2-enoyl-CoA <=> (S)-3-Hydroxyoctanoyl-CoA. (S)-3-Hydroxyoctanoyl-CoA <=> trans-Oct-2-enoyl-CoA + H2O (R04746, EC 4.2.1.17). Catalysed by 3-hydroxyacyl-CoA dehydrogenase / enoyl-CoA hydratase / 3-hydroxybutyryl-CoA epimerase / enoyl-CoA isomerase: fadB.
Step 19: (S)-3-Hydroxyoctanoyl-CoA <=> 3-Oxooctanoyl-CoA. (S)-3-Hydroxyoctanoyl-CoA + NAD+ <=> 3-Oxooctanoyl-CoA + NADH + H+ (R04745, EC 1.1.1.35). Catalysed by 3-hydroxyacyl-CoA dehydrogenase / enoyl-CoA hydratase / 3-hydroxybutyryl-CoA epimerase / enoyl-CoA isomerase: fadB.
Step 20: 3-Oxooctanoyl-CoA <=> Hexanoyl-CoA + Acetyl-CoA. Reaction R04747.
Step 21: Hexanoyl-CoA => trans-Hex-2-enoyl-CoA. Hexanoyl-CoA + FAD <=> trans-Hex-2-enoyl-CoA + FADH2 (R04751, EC 1.3.8.7, 1.3.8.8). Catalysed by acyl-CoA dehydrogenase: ACGK9W_18490; long-chain-acyl-CoA dehydrogenase: ACGK9W_00160.
Step 22: trans-Hex-2-enoyl-CoA <=> (S)-Hydroxyhexanoyl-CoA. (S)-Hydroxyhexanoyl-CoA <=> trans-Hex-2-enoyl-CoA + H2O (R04749, EC 4.2.1.17). Catalysed by 3-hydroxyacyl-CoA dehydrogenase / enoyl-CoA hydratase / 3-hydroxybutyryl-CoA epimerase / enoyl-CoA isomerase: fadB.
Step 23: (S)-Hydroxyhexanoyl-CoA <=> 3-Oxohexanoyl-CoA. (S)-Hydroxyhexanoyl-CoA + NAD+ <=> 3-Oxohexanoyl-CoA + NADH + H+ (R04748, EC 1.1.1.35). Catalysed by 3-hydroxyacyl-CoA dehydrogenase / enoyl-CoA hydratase / 3-hydroxybutyryl-CoA epimerase / enoyl-CoA isomerase: fadB.
Step 24: 3-Oxohexanoyl-CoA <=> Butanoyl-CoA + Acetyl-CoA. Acetyl-CoA + Butanoyl-CoA <=> CoA + 3-Oxohexanoyl-CoA (R01177, EC 2.3.1.9). Catalysed by acetyl-CoA C-acetyltransferase: ACGK9W_10005.
Step 25: Butanoyl-CoA <=> Crotonoyl-CoA. Butanoyl-CoA + FAD <=> FADH2 + Crotonoyl-CoA (R01175, EC 1.3.8.7). Catalysed by acyl-CoA dehydrogenase: ACGK9W_18490.
Step 26: Crotonoyl-CoA <=> (S)-3-Hydroxybutanoyl-CoA. (S)-3-Hydroxybutanoyl-CoA <=> Crotonoyl-CoA + H2O (R03026, EC 4.2.1.17). Catalysed by 3-hydroxyacyl-CoA dehydrogenase / enoyl-CoA hydratase / 3-hydroxybutyryl-CoA epimerase / enoyl-CoA isomerase: fadB.
Step 27: (S)-3-Hydroxybutanoyl-CoA <=> Acetoacetyl-CoA. (S)-3-Hydroxybutanoyl-CoA + NAD+ <=> Acetoacetyl-CoA + NADH + H+ (R01975, EC 1.1.1.35). Catalysed by 3-hydroxyacyl-CoA dehydrogenase / enoyl-CoA hydratase / 3-hydroxybutyryl-CoA epimerase / enoyl-CoA isomerase: fadB.
Step 28: Acetoacetyl-CoA <=> Acetyl-CoA. 2 Acetyl-CoA <=> CoA + Acetoacetyl-CoA (R00238, EC 2.3.1.9). Catalysed by acetyl-CoA C-acetyltransferase: ACGK9W_10005.

[Reaction sequence 2 (genes listed for only part of it)]
Step 1: Acetyl-[acyl-carrier protein] + Malonyl-[acyl-carrier protein] => Acetoacetyl-[acp]. Acetyl-[acyl-carrier protein] + Malonyl-[acyl-carrier protein] <=> Acetoacetyl-[acp] + CO2 + Acyl-carrier protein (R04355, EC 2.3.1.179, 2.3.1.41). Catalysed by 3-oxoacyl-[acyl-carrier-protein] synthase I: fabB (ACGK9W_00235), fabB (ACGK9W_13080); 3-oxoacyl-[acyl-carrier-protein] synthase II: fabF (ACGK9W_08650).
Step 2: Acetoacetyl-[acp] => (3R)-3-Hydroxybutanoyl-[acyl-carrier protein]. (3R)-3-Hydroxybutanoyl-[acyl-carrier protein] + NADP+ <=> Acetoacetyl-[acp] + NADPH + H+ (R04533, EC 1.1.1.100). Catalysed by 3-oxoacyl-[acyl-carrier protein] reductase: ACGK9W_09440.
Step 3: (3R)-3-Hydroxybutanoyl-[acyl-carrier protein] => But-2-enoyl-[acyl-carrier protein]. (3R)-3-Hydroxybutanoyl-[acyl-carrier protein] <=> But-2-enoyl-[acyl-carrier protein] + H2O (R04428, EC 4.2.1.59). Catalysed by 3-hydroxyacyl-[acyl-carrier protein] dehydratase / trans-2-decenoyl-[acyl-carrier protein] isomerase: fabA (ACGK9W_13075); 3-hydroxyacyl-[acyl-carrier-protein] dehydratase: fabZ (ACGK9W_02880).
Step 4: But-2-enoyl-[acyl-carrier protein] => Butyryl-[acp]. Reaction R04429 or R04430.
Step 5: Butyryl-[acp] + Malonyl-[acyl-carrier protein] => 3-Oxohexanoyl-[acp]. Butyryl-[acp] + Malonyl-[acyl-carrier protein] <=> 3-Oxohexanoyl-[acp] + CO2 + Acyl-carrier protein (R04952, EC 2.3.1.179, 2.3.1.41). Catalysed by 3-oxoacyl-[acyl-carrier-protein] synthase I: fabB; 3-oxoacyl-[acyl-carrier-protein] synthase II: fabF.
Step 6: 3-Oxohexanoyl-[acp] => (3R)-3-Hydroxyhexanoyl-[acyl-carrier protein]. (3R)-3-Hydroxyhexanoyl-[acyl-carrier protein] + NADP+ <=> 3-Oxohexanoyl-[acp] + NADPH + H+ (R04953, EC 1.1.1.100). Catalysed by 3-oxoacyl-[acyl-carrier protein] reductase: ACGK9W_09440.
Step 7: (3R)-3-Hydroxyhexanoyl-[acyl-carrier protein] => trans-Hex-2-enoyl-[acp]. (3R)-3-Hydroxyhexanoyl-[acyl-carrier protein] <=> trans-Hex-2-enoyl-[acp] + H2O (R04954, EC 4.2.1.59). Catalysed by 3-hydroxyacyl-[acyl-carrier protein] dehydratase / trans-2-decenoyl-[acyl-carrier protein] isomerase: fabA; 3-hydroxyacyl-[acyl-carrier-protein] dehydratase: fabZ.
Step 8: trans-Hex-2-enoyl-[acp] => Hexanoyl-[acp]. Reaction R04955 or R04956.
Step 9: Hexanoyl-[acp] + Malonyl-[acyl-carrier protein] => 3-Oxooctanoyl-[acp]. Hexanoyl-[acp] + Malonyl-[acyl-carrier protein] <=> 3-Oxooctanoyl-[acp] + CO2 + Acyl-carrier protein (R04957, EC 2.3.1.179, 2.3.1.41). Catalysed by 3-oxoacyl-[acyl-carrier-protein] synthase I: fabB; 3-oxoacyl-[acyl-carrier-protein] synthase II: fabF.
Step 10: 3-Oxooctanoyl-[acp] => (3R)-3-Hydroxyoctanoyl-[acyl-carrier protein]. (3R)-3-Hydroxyoctanoyl-[acyl-carrier protein] + NADP+ <=> 3-Oxooctanoyl-[acp] + NADPH + H+ (R04536, EC 1.1.1.100). Catalysed by 3-oxoacyl-[acyl-carrier protein] reductase: ACGK9W_09440.
Step 11: (3R)-3-Hydroxyoctanoyl-[acyl-carrier protein] => trans-Oct-2-enoyl-[acp]. (3R)-3-Hydroxyoctanoyl-[acyl-carrier protein] <=> trans-Oct-2-enoyl-[acp] + H2O (R04537, EC 4.2.1.59). Catalysed by 3-hydroxyacyl-[acyl-carrier protein] dehydratase / trans-2-decenoyl-[acyl-carrier protein] isomerase: fabA; 3-hydroxyacyl-[acyl-carrier-protein] dehydratase: fabZ.
Step 12: trans-Oct-2-enoyl-[acp] => Octanoyl-[acp]. Reaction R04958 or R04959.
Step 13: Octanoyl-[acp] + Malonyl-[acyl-carrier protein] => 3-Oxodecanoyl-[acp]. Octanoyl-[acp] + Malonyl-[acyl-carrier protein] <=> 3-Oxodecanoyl-[acp] + CO2 + Acyl-carrier protein (R04960, EC 2.3.1.179, 2.3.1.41). Catalysed by 3-oxoacyl-[acyl-carrier-protein] synthase I: fabB; 3-oxoacyl-[acyl-carrier-protein] synthase II: fabF.
Step 14: 3-Oxodecanoyl-[acp] => (3R)-3-Hydroxydecanoyl-[acyl-carrier protein]. (3R)-3-Hydroxydecanoyl-[acyl-carrier protein] + NADP+ <=> 3-Oxodecanoyl-[acp] + NADPH (R04534, EC 1.1.1.100). Catalysed by 3-oxoacyl-[acyl-carrier protein] reductase: ACGK9W_09440.
Step 15: (3R)-3-Hydroxydecanoyl-[acyl-carrier protein] => trans-Dec-2-enoyl-[acp]. (3R)-3-Hydroxydecanoyl-[acyl-carrier protein] <=> trans-Dec-2-enoyl-[acp] + H2O (R04535, EC 4.2.1.59). Catalysed by 3-hydroxyacyl-[acyl-carrier protein] dehydratase / trans-2-decenoyl-[acyl-carrier protein] isomerase: fabA; 3-hydroxyacyl-[acyl-carrier-protein] dehydratase: fabZ.
Step 16: trans-Dec-2-enoyl-[acp] => Decanoyl-[acp]. Reaction R04961 or R04962.
Step 17: Decanoyl-[acp] + Malonyl-[acyl-carrier protein] => 3-Oxododecanoyl-[acp]. Decanoyl-[acp] + Malonyl-[acyl-carrier protein] <=> 3-Oxododecanoyl-[acp] + CO2 + Acyl-carrier protein (R04963, EC 2.3.1.179, 2.3.1.41). Catalysed by 3-oxoacyl-[acyl-carrier-protein] synthase I: fabB; 3-oxoacyl-[acyl-carrier-protein] synthase II: fabF.
Step 18: 3-Oxododecanoyl-[acp] => (3R)-3-Hydroxydodecanoyl-[acyl-carrier protein]. (3R)-3-Hydroxydodecanoyl-[acyl-carrier protein] + NADP+ <=> 3-Oxododecanoyl-[acp] + NADPH + H+ (R04964, EC 1.1.1.100). Catalysed by 3-oxoacyl-[acyl-carrier protein] reductase: ACGK9W_09440.
Step 19: (3R)-3-Hydroxydodecanoyl-[acyl-carrier protein] => trans-Dodec-2-enoyl-[acp]. (3R)-3-Hydroxydodecanoyl-[acyl-carrier protein] <=> trans-Dodec-2-enoyl-[acp] + H2O (R04965, EC 4.2.1.59). Catalysed by 3-hydroxyacyl-[acyl-carrier protein] dehydratase / trans-2-decenoyl-[acyl-carrier protein] isomerase: fabA; 3-hydroxyacyl-[acyl-carrier-protein] dehydratase: fabZ.
Step 20: trans-Dodec-2-enoyl-[acp] => Dodecanoyl-[acyl-carrier protein]. Reaction R04724 or R04725.
Step 21: Dodecanoyl-[acyl-carrier protein] + Malonyl-[acyl-carrier protein] => 3-Oxotetradecanoyl-[acp]. Dodecanoyl-[acyl-carrier protein] + Malonyl-[acyl-carrier protein] <=> 3-Oxotetradecanoyl-[acp] + CO2 + Acyl-carrier protein (R04726, EC 2.3.1.179, 2.3.1.41). Catalysed by 3-oxoacyl-[acyl-carrier-protein] synthase I: fabB; 3-oxoacyl-[acyl-carrier-protein] synthase II: fabF.
Step 22: 3-Oxotetradecanoyl-[acp] => (3R)-3-Hydroxytetradecanoyl-[acyl-carrier protein]. (3R)-3-Hydroxytetradecanoyl-[acyl-carrier protein] + NADP+ <=> 3-Oxotetradecanoyl-[acp] + NADPH + H+ (R04566, EC 1.1.1.100). Catalysed by 3-oxoacyl-[acyl-carrier protein] reductase: ACGK9W_09440.
Step 23: (3R)-3-Hydroxytetradecanoyl-[acyl-carrier protein] => trans-Tetradec-2-enoyl-[acp]. (3R)-3-Hydroxytetradecanoyl-[acyl-carrier protein] <=> trans-Tetradec-2-enoyl-[acp] + H2O (R04568, EC 4.2.1.59). Catalysed by 3-hydroxyacyl-[acyl-carrier protein] dehydratase / trans-2-decenoyl-[acyl-carrier protein] isomerase: fabA; 3-hydroxyacyl-[acyl-carrier-protein] dehydratase: fabZ.
Step 24: trans-Tetradec-2-enoyl-[acp] => Tetradecanoyl-[acp]. Reaction R04966 or R04967.
Step 25: Tetradecanoyl-[acp] + Malonyl-[acyl-carrier protein] => 3-Oxohexadecanoyl-[acp]. Tetradecanoyl-[acp] + Malonyl-[acyl-carrier protein] <=> 3-Oxohexadecanoyl-[acp] + CO2 + Acyl-carrier protein (R04968, EC 2.3.1.179, 2.3.1.41). Catalysed by 3-oxoacyl-[acyl-carrier-protein] synthase I: fabB; 3-oxoacyl-[acyl-carrier-protein] synthase II: fabF.
Step 26: 3-Oxohexadecanoyl-[acp] => (3R)-3-Hydroxypalmitoyl-[acyl-carrier protein]. (3R)-3-Hydroxypalmitoyl-[acyl-carrier protein] + NADP+ <=> 3-Oxohexadecanoyl-[acp] + NADPH + H+ (R04543, EC 1.1.1.100). Catalysed by 3-oxoacyl-[acyl-carrier protein] reductase: ACGK9W_09440.
Step 27: (3R)-3-Hydroxypalmitoyl-[acyl-carrier protein] => trans-Hexadec-2-enoyl-[acp]. (3R)-3-Hydroxypalmitoyl-[acyl-carrier protein] <=> trans-Hexadec-2-enoyl-[acp] + H2O (R04544, EC 4.2.1.59). Catalysed by 3-hydroxyacyl-[acyl-carrier protein] dehydratase / trans-2-decenoyl-[acyl-carrier protein] isomerase: fabA; 3-hydroxyacyl-[acyl-carrier-protein] dehydratase: fabZ.
Step 28: trans-Hexadec-2-enoyl-[acp] => Hexadecanoyl-[acp]. Reaction R04969 or R04970.

[Further reactions]
* Acetyl-CoA => Malonyl-CoA. ATP + Acetyl-CoA + HCO3- <=> ADP + Orthophosphate + Malonyl-CoA (R00742, EC 6.4.1.2). Catalysed by acetyl-CoA carboxylase, biotin carboxylase subunit: accC (ACGK9W_14165); acetyl-CoA carboxylase carboxyl transferase subunit beta: accD (ACGK9W_06970); acetyl-CoA carboxylase biotin carboxyl carrier protein: accB (ACGK9W_14160).
* Malonyl-CoA => Malonyl-[acyl-carrier protein]. Malonyl-CoA + Acyl-carrier protein <=> CoA + Malonyl-[acyl-carrier protein] (R01626, EC 2.3.1.39). Catalysed by [acyl-carrier-protein] S-malonyltransferase: fabD (ACGK9W_08665).
* Hexadecanoyl-[acp] => 3-Oxostearoyl-[acp]. Hexadecanoyl-[acp] + Malonyl-[acyl-carrier protein] <=> 3-Oxostearoyl-[acp] + Acyl-carrier protein + CO2 (R07762, EC 2.3.1.179, 2.3.1.41). Catalysed by 3-oxoacyl-[acyl-carrier-protein] synthase I: fabB; 3-oxoacyl-[acyl-carrier-protein] synthase II: fabF.
* 3-Oxostearoyl-[acp] => (3R)-3-Hydroxyoctadecanoyl-[acyl-carrier protein]. 3-Oxostearoyl-[acp] + NADPH + H+ <=> (3R)-3-Hydroxyoctadecanoyl-[acyl-carrier protein] + NADP+ (R07763, EC 1.1.1.100). Catalysed by 3-oxoacyl-[acyl-carrier protein] reductase: ACGK9W_09440.
* (3R)-3-Hydroxyoctadecanoyl-[acyl-carrier protein] => (2E)-Octadecenoyl-[acp]. (3R)-3-Hydroxyoctadecanoyl-[acyl-carrier protein] <=> (2E)-Octadecenoyl-[acp] + H2O (R07764, EC 2.3.1.-, 4.2.1.-). Catalysed by 3-hydroxyacyl-[acyl-carrier-protein] dehydratase: fabZ.

Name of this pathway: Fatty acid metabolism - Marinobacter flavimaris
KEGG pathway mfli01212
Class: Pathway map

[Modules complete in this genome]
* Fatty acid biosynthesis, elongation (M00083)
* beta-Oxidation (M00087)
